# Microbial metabolism in diverse environments - Roseobacter fucihabitans (part 2 of 2)
KEGG pathway rfu01120
Organism: Roseobacter fucihabitans (Prokaryotes > Bacteria > Alphaproteobacteria > Roseobacter)
Projected from a reference pathway through KEGG orthologs, so not all of it need apply to this organism.

[Further reactions]
* Glycolate <=> Glyoxylate. Glycolate + Oxygen <=> Glyoxylate + Hydrogen peroxide (R00475, EC 1.1.3.15). Catalysed by glycolate dehydrogenase FAD-linked subunit: ROLI_001400; glycolate dehydrogenase FAD-binding subunit: ROLI_001410; glycolate dehydrogenase iron-sulfur subunit: lutA_1 (ROLI_001420).
* Glycolate <=> Glyoxylate. Glycolate + Acceptor <=> Glyoxylate + Reduced acceptor (R00476, EC 1.1.99.14). Catalysed by glycolate dehydrogenase FAD-linked subunit: ROLI_001400; glycolate dehydrogenase FAD-binding subunit: ROLI_001410; glycolate dehydrogenase iron-sulfur subunit: lutA_1.
* Glycolate <=> Glyoxylate. Glycolate + NAD+ <=> Glyoxylate + NADH + H+ (R00717, EC 1.1.1.26). Catalysed by glyoxylate reductase: ROLI_032950.
* Fumarate + Acetoacetate <=> 4-Fumarylacetoacetate. Acetoacetate + Fumarate <=> 4-Fumarylacetoacetate + H2O (R01364, EC 3.7.1.2). Catalysed by fumarylacetoacetase: ROLI_029250.
* (S)-Malate <=> Glyoxylate. (S)-Malate + CoA <=> Acetyl-CoA + H2O + Glyoxylate (R00472, EC 2.3.3.9). Catalysed by malate synthase: glcB (ROLI_011740).
* Pyruvate <=> Phosphoenolpyruvate. ATP + Pyruvate <=> ADP + Phosphoenolpyruvate (R00200, EC 2.7.1.40). Catalysed by pyruvate kinase: ttuE (ROLI_003080).
* Pyruvate <=> Acetyl-CoA. Pyruvate + CoA + NAD+ <=> Acetyl-CoA + CO2 + NADH + H+ (R00209, EC 1.2.1.104). Catalysed by pyruvate dehydrogenase E1 component subunit alpha: acoA (ROLI_010950); pyruvate dehydrogenase E1 component subunit beta: dxs_2 (ROLI_010940); pyruvate dehydrogenase E1 component: aceE_1 (ROLI_026870), aceE_2 (ROLI_042560); dihydrolipoyl dehydrogenase: lpd3 (ROLI_007740), lpd (ROLI_024290), lpdA (ROLI_026850); pyruvate dehydrogenase E2 component (dihydrolipoyllysine-residue acetyltransferase): pdhC (ROLI_010930), aceF (ROLI_026860).
* Pyruvate + Succinate semialdehyde <=> 2,4-Dihydroxyhept-2-enedioate. Succinate semialdehyde + Pyruvate <=> 2,4-Dihydroxyhept-2-enedioate (R01647, EC 4.1.2.52). Catalysed by 4-hydroxy-2-oxoheptanedioate aldolase: bphF (ROLI_039660).
* Succinate semialdehyde <=> Succinate. Succinate semialdehyde + NAD+ + H2O <=> Succinate + NADH + H+ (R00713, EC 1.2.1.16). Catalysed by succinate-semialdehyde dehydrogenase / glutarate-semialdehyde dehydrogenase: davD, gabD1.
* Succinate semialdehyde <=> Succinate. Succinate semialdehyde + NADP+ + H2O <=> Succinate + NADPH + H+ (R00714, EC 1.2.1.16, 1.2.1.79). Catalysed by succinate-semialdehyde dehydrogenase / glutarate-semialdehyde dehydrogenase: davD, gabD1.
* (S)-3-Hydroxybutanoyl-CoA <=> Acetoacetyl-CoA. (S)-3-Hydroxybutanoyl-CoA + NADP+ <=> Acetoacetyl-CoA + NADPH + H+ (R01976, EC 1.1.1.157). Catalysed by 3-hydroxybutyryl-CoA dehydrogenase: mmgB.
* Oxaloacetate + Glycine <=> Glyoxylate + L-Aspartate. Glycine + Oxaloacetate <=> Glyoxylate + L-Aspartate (R00373, EC 2.6.1.35). Catalysed by glycine---oxaloacetate transaminase: sgaA_2 (ROLI_016890).
* L-Glutamate <=> L-Glutamine. 2 L-Glutamate + NADP+ <=> L-Glutamine + 2-Oxoglutarate + NADPH + H+ (R00114, EC 1.4.1.13). Catalysed by glutamate synthase (NADPH) large chain: gltB; glutamate synthase (NADPH) small chain: gltD.
* L-Glutamate <=> 2-Oxoglutarate. L-Glutamate + NAD+ + H2O <=> 2-Oxoglutarate + Ammonia + NADH + H+ (R00243, EC 1.4.1.3). Catalysed by glutamate dehydrogenase (NAD(P)+): gdhA_1.
* 2-Oxoglutarate <=> Succinyl-CoA. 2-Oxoglutarate + CoA + NAD+ <=> Succinyl-CoA + CO2 + NADH + H+ (R08549, EC 1.2.1.105). Catalysed by 2-oxoglutarate dehydrogenase E1 component: sucA (ROLI_007800); dihydrolipoyl dehydrogenase: lpd3, lpd, lpdA; 2-oxoglutarate dehydrogenase E2 component (dihydrolipoamide succinyltransferase): sucB (ROLI_007790).
* 4-Aminobutanoate <=> Succinate semialdehyde. 4-Aminobutanoate + 2-Oxoglutarate <=> Succinate semialdehyde + L-Glutamate (R01648, EC 2.6.1.19). Catalysed by 4-aminobutyrate aminotransferase / (S)-3-amino-2-methylpropionate transaminase / 5-aminovalerate transaminase: davT.
* L-Glutamate <=> L-Glutamyl-tRNA(Glu). tRNA(Glu) + L-Glutamate + ATP <=> L-Glutamyl-tRNA(Glu) + Diphosphate + AMP (R05578, EC 6.1.1.17). Catalysed by glutamyl-tRNA synthetase: gltX_1 (ROLI_018450), gltX1 (ROLI_035870).
* 5-Aminolevulinate <=> Porphobilinogen. 2 5-Aminolevulinate <=> Porphobilinogen + 2 H2O (R00036, EC 4.2.1.24). Catalysed by porphobilinogen synthase: hemB (ROLI_021580).
* Porphobilinogen <=> Hydroxymethylbilane. 4 Porphobilinogen + H2O <=> Hydroxymethylbilane + 4 Ammonia (R00084, EC 2.5.1.61). Catalysed by hydroxymethylbilane synthase: hemC (ROLI_036950).
* Hydroxymethylbilane <=> Uroporphyrinogen III. Hydroxymethylbilane <=> Uroporphyrinogen III + H2O (R03165, EC 4.2.1.75). Catalysed by uroporphyrinogen-III synthase: ROLI_044250.
* Uroporphyrinogen III <=> Precorrin 2. 2 S-Adenosyl-L-methionine + Uroporphyrinogen III <=> 2 S-Adenosyl-L-homocysteine + Precorrin 2 (R03194, EC 2.1.1.107). Catalysed by uroporphyrin-III C-methyltransferase / precorrin-2 dehydrogenase / sirohydrochlorin ferrochelatase: cysG_2 (ROLI_019880); uroporphyrin-III C-methyltransferase: cysG_1 (ROLI_002070), sumT (ROLI_011170).
* Precorrin 2 <=> Sirohydrochlorin. Precorrin 2 + NAD+ <=> Sirohydrochlorin + NADH + H+ (R03947, EC 1.3.1.76). Catalysed by uroporphyrin-III C-methyltransferase / precorrin-2 dehydrogenase / sirohydrochlorin ferrochelatase: cysG_2.
* 3-Phospho-D-glycerate <=> 3-Phosphonooxypyruvate. 3-Phospho-D-glycerate + NAD+ <=> 3-Phosphonooxypyruvate + NADH + H+ (R01513, EC 1.1.1.95). Catalysed by D-3-phosphoglycerate dehydrogenase / 2-oxoglutarate reductase: serA (ROLI_044990).
* D-Ribose 5-phosphate <=> 5-Phospho-alpha-D-ribose 1-diphosphate. ATP + D-Ribose 5-phosphate <=> AMP + 5-Phospho-alpha-D-ribose 1-diphosphate (R01049, EC 2.7.6.1). Catalysed by ribose-phosphate pyrophosphokinase: prs (ROLI_007140).
* D-Lysine <=> 6-Amino-2-oxohexanoate. D-Lysine + 2-Oxo acid <=> 6-Amino-2-oxohexanoate + D-Amino acid (R02851, EC 2.6.1.21). Catalysed by D-alanine transaminase: dat (ROLI_003050).
* L-Serine <=> O-Acetyl-L-serine. L-Serine + Acetyl-CoA <=> O-Acetyl-L-serine + CoA (R00586, EC 2.3.1.30). Catalysed by serine O-acetyltransferase: cysE (ROLI_028530).
* Hydrogen sulfide + O-Acetyl-L-serine <=> Acetate + L-Cysteine. O-Acetyl-L-serine + Hydrogen sulfide <=> L-Cysteine + Acetate (R00897, EC 2.5.1.47). Catalysed by cysteine synthase: mccA (ROLI_020240).
* L-Serine <=> 5,10-Methylenetetrahydromethanopterin. L-Serine + 5,6,7,8-Tetrahydromethanopterin <=> 5,10-Methylenetetrahydromethanopterin + Glycine + H2O (R09099, EC 2.1.2.1). Catalysed by glycine hydroxymethyltransferase: glyA2_1, glyA2_2.
* 2-Phospho-D-glycerate <=> 3-Phospho-D-glycerate (R01518, EC 5.4.2.12). Catalysed by 2,3-bisphosphoglycerate-independent phosphoglycerate mutase: gpmI (ROLI_039960).
* alpha-D-Glucose 6-phosphate <=> beta-D-Fructose 6-phosphate (R02740, EC 5.3.1.9). Catalysed by glucose-6-phosphate isomerase: pgi.
* Homogentisate <=> 4-Maleylacetoacetate. Homogentisate + Oxygen <=> 4-Maleylacetoacetate (R02519, EC 1.13.11.5). Catalysed by homogentisate 1,2-dioxygenase: hmgA (ROLI_029210).
* 3-Fumarylpyruvate <=> Fumarate + Pyruvate. 3-Fumarylpyruvate + H2O <=> Fumarate + Pyruvate (R01085, EC 3.7.1.20). Catalysed by fumarylpyruvate hydrolase: ycgM (ROLI_039340).
* 3,4-Dihydroxybenzoate <=> 3-Carboxy-cis,cis-muconate. 3,4-Dihydroxybenzoate + Oxygen <=> 3-Carboxy-cis,cis-muconate (R01631, EC 1.13.11.3). Catalysed by protocatechuate 3,4-dioxygenase, alpha subunit: pcaG (ROLI_041070); protocatechuate 3,4-dioxygenase, beta subunit: pcaH (ROLI_041060).
* Formate <=> CO2. Formate + NAD+ <=> H+ + CO2 + NADH (R00519, EC 1.17.1.9). Catalysed by formate dehydrogenase major subunit: ROLI_004310, napA (ROLI_016730); formate dehydrogenase iron-sulfur subunit: fdhB1 (ROLI_016740); formate dehydrogenase subunit gamma: ROLI_016750; formate dehydrogenase beta subunit: ROLI_008420.
* 4-Hydroxybenzoate <=> 3,4-Dihydroxybenzoate. 4-Hydroxybenzoate + Oxygen + NADPH + H+ <=> 3,4-Dihydroxybenzoate + NADP+ + H2O (R01298, EC 1.14.13.2). Catalysed by p-hydroxybenzoate 3-monooxygenase: pobA (ROLI_015820).
* 4-Hydroxybenzoate <=> 4-Hydroxybenzoyl-CoA. ATP + 4-Hydroxybenzoate + CoA <=> AMP + Diphosphate + 4-Hydroxybenzoyl-CoA (R01300, EC 6.2.1.27). Catalysed by 4-hydroxybenzoate-CoA ligase: hbaA (ROLI_036890).
* Benzoyl-CoA <=> 2,3-Epoxy-2,3-dihydrobenzoyl-CoA. Benzoyl-CoA + NADPH + H+ + Oxygen <=> 2,3-Epoxy-2,3-dihydrobenzoyl-CoA + NADP+ + H2O (R09555, EC 1.14.13.208). Catalysed by benzoyl-CoA 2,3-epoxidase subunit A: boxA (ROLI_036830); benzoyl-CoA 2,3-epoxidase subunit B: boxB (ROLI_036850).
* 4-Hydroxybenzoate <=> 4-Hydroxybenzoyl-CoA. 4-Hydroxybenzoyl-CoA + H2O <=> 4-Hydroxybenzoate + CoA (R01301, EC 3.1.2.23). Catalysed by 4-hydroxybenzoyl-CoA thioesterase: ROLI_044300.
* Benzoate <=> Benzoyl-CoA. ATP + Benzoate + CoA <=> AMP + Diphosphate + Benzoyl-CoA (R01422, EC 6.2.1.25). Catalysed by 4-hydroxybenzoate-CoA ligase: hbaA.
* S-(Hydroxymethyl)glutathione <=> S-Formylglutathione. S-(Hydroxymethyl)glutathione + NAD+ <=> S-Formylglutathione + NADH + H+ (R06983, EC 1.1.1.284). Catalysed by S-(hydroxymethyl)glutathione dehydrogenase / alcohol dehydrogenase: flhA_1 (ROLI_015470), flhA_3 (ROLI_041970).
* S-Formylglutathione <=> Formate. S-Formylglutathione + H2O <=> Formate + Glutathione (R00527, EC 3.1.2.12). Catalysed by S-formylglutathione hydrolase: fghA_1 (ROLI_039810), fghA_2 (ROLI_041960).
* Methylamine <=> N-Methyl-L-glutamate. Methylamine + L-Glutamate <=> Ammonia + N-Methyl-L-glutamate (R01586, EC 2.1.1.21). Catalysed by methylamine---glutamate N-methyltransferase subunit A: purF_2 (ROLI_041720); methylamine---glutamate N-methyltransferase subunit B: ROLI_041730; methylamine---glutamate N-methyltransferase subunit C: ROLI_016550, fni (ROLI_041740).
* N-Methyl-L-glutamate <=> Formaldehyde. N-Methyl-L-glutamate + Acceptor + H2O <=> L-Glutamate + Formaldehyde + Reduced acceptor (R00609, EC 1.5.99.5). Catalysed by methylglutamate dehydrogenase subunit A: soxB_2 (ROLI_041600); methylglutamate dehydrogenase subunit B: soxD_2 (ROLI_041610); methylglutamate dehydrogenase subunit C: soxA_3 (ROLI_041620); methylglutamate dehydrogenase subunit D: ROLI_041630.
* Coenzyme F420 <=> Reduced coenzyme F420. Coenzyme F420 + Hydrogen <=> Reduced coenzyme F420 (R03025, EC 1.12.98.1). Catalysed by coenzyme F420 hydrogenase subunit beta: ROLI_032650.
* 2-Dehydro-3-deoxy-D-gluconate <=> (4S)-4,6-Dihydroxy-2,5-dioxohexanoate. 2-Dehydro-3-deoxy-D-gluconate + NAD+ <=> (4S)-4,6-Dihydroxy-2,5-dioxohexanoate + NADH + H+ (R01542, EC 1.1.1.127). Catalysed by 2-dehydro-3-deoxy-D-gluconate 5-dehydrogenase: kduD (ROLI_013380).
* L-Aspartate 4-semialdehyde <=> (2S,4S)-4-Hydroxy-2,3,4,5-tetrahydrodipicolinate. L-Aspartate 4-semialdehyde + Pyruvate <=> (2S,4S)-4-Hydroxy-2,3,4,5-tetrahydrodipicolinate + H2O (R10147, EC 4.3.3.7). Catalysed by 4-hydroxy-tetrahydrodipicolinate synthase: dapA_1 (ROLI_015330), dapA_2 (ROLI_015350), dapA_3 (ROLI_039440).
* 5-Hydroxyectoine <=> (2S,3S)-2-Acetamido-3-hydroxy-4-aminobutyrate. 5-Hydroxyectoine + H2O <=> (2S,3S)-2-Acetamido-3-hydroxy-4-aminobutyrate (R13638, EC 3.5.4.44). Catalysed by ectoine hydrolase: doeA.
* (2S,3S)-2-Acetamido-3-hydroxy-4-aminobutyrate <=> 4-Amino-L-allothreonine. (2S,3S)-2-Acetamido-3-hydroxy-4-aminobutyrate + H2O <=> 4-Amino-L-allothreonine + Acetate (R13639, EC 3.5.1.125). Catalysed by N2-acetyl-L-2,4-diaminobutanoate deacetylase: doeB.
* 3-Hydroxypimeloyl-CoA <=> 3-Oxopimeloyl-CoA. 3-Hydroxypimeloyl-CoA + NAD+ <=> 3-Oxopimeloyl-CoA + NADH + H+ (R05305, EC 1.1.1.35). Catalysed by 3-hydroxyacyl-CoA dehydrogenase / enoyl-CoA hydratase / 3-hydroxybutyryl-CoA epimerase: fadJ_2; 3-hydroxyacyl-CoA dehydrogenase: fadJ_1.
* Dimethylamine <=> Methylamine. Dimethylamine + H2O + Electron-transferring flavoprotein <=> Methylamine + Formaldehyde + Reduced electron-transferring flavoprotein (R01588, EC 1.5.8.1). Catalysed by dimethylamine/trimethylamine dehydrogenase: tmd_1 (ROLI_013800), tmd_2 (ROLI_013810).
* Trimethylamine <=> Dimethylamine. Trimethylamine + H2O + Electron-transferring flavoprotein <=> Dimethylamine + Formaldehyde + Reduced electron-transferring flavoprotein (R02511, EC 1.5.8.2). Catalysed by dimethylamine/trimethylamine dehydrogenase: tmd_1, tmd_2.
* Xanthine <=> Urate. Xanthine + NAD+ + H2O <=> Urate + NADH + H+ (R02103, EC 1.17.1.4). Catalysed by xanthine dehydrogenase YagR molybdenum-binding subunit: paoC (ROLI_029570); xanthine dehydrogenase YagS FAD-binding subunit: paoB (ROLI_029560); xanthine dehydrogenase small subunit: ROLI_033760; xanthine dehydrogenase large subunit: xdhA (ROLI_033770); xanthine dehydrogenase YagT iron-sulfur-binding subunit: paoA (ROLI_029550).
* 5-Hydroxyisourate <=> 5-Hydroxy-2-oxo-4-ureido-2,5-dihydro-1H-imidazole-5-carboxylate. 5-Hydroxyisourate + H2O <=> 5-Hydroxy-2-oxo-4-ureido-2,5-dihydro-1H-imidazole-5-carboxylate (R06601, EC 3.5.2.17). Catalysed by 5-hydroxyisourate hydrolase: pucM (ROLI_002740).
* (S)-Allantoin <=> Allantoate. (S)-Allantoin + H2O <=> Allantoate (R02425, EC 3.5.2.5). Catalysed by allantoinase: ROLI_002730.
* Urea <=> HCO3- + Ammonia. Urea + 2 H2O <=> HCO3- + 2 Ammonia (R13420, EC 3.5.1.5). Catalysed by urease subunit alpha: ureC1 (ROLI_015510); urease subunit beta: ureB1 (ROLI_015540); urease subunit gamma: ureA (ROLI_015550).
* Ammonia <=> L-Glutamine. ATP + L-Glutamate + Ammonia <=> ADP + Orthophosphate + L-Glutamine (R00253, EC 6.3.1.2). Catalysed by glutamine synthetase: puuA_1 (ROLI_008050), puuA_2 (ROLI_008070), glnA_1 (ROLI_026690), glnA_2 (ROLI_027740), ipuC (ROLI_031410), glnT (ROLI_041750).
* (S)-Ureidoglycine <=> (S)-Ureidoglycolate. (S)-Ureidoglycine + H2O <=> (S)-Ureidoglycolate + Ammonia (R05554, EC 3.5.3.26). Catalysed by (S)-ureidoglycine aminohydrolase: allE (ROLI_002700).
* Acrylic acid <=> Acrylamide. Acrylic acid + Ammonia <=> Acrylamide + H2O (R05551, EC 3.5.1.4). Catalysed by amidase: aam (ROLI_022720).
* Acrylamide <=> Acrylonitrile. Acrylamide <=> Acrylonitrile + H2O (R05379, EC 4.2.1.84). Catalysed by nitrile hydratase subunit alpha: ROLI_008190; nitrile hydratase subunit beta: ROLI_008200.
* 3'-Phosphoadenylyl sulfate <=> Adenylyl sulfate. 3'-Phosphoadenylyl sulfate + H2O <=> Adenylyl sulfate + Orthophosphate (R00508, EC 3.1.3.7). Catalysed by 3'(2'), 5'-bisphosphate nucleotidase: cysQ (ROLI_043380).
* Sulfite <=> Sulfate. Sulfite + Quinone + H2O <=> Sulfate + Hydroquinone (R11487, EC 1.8.5.6). Catalysed by sulfite dehydrogenase (quinone) subunit SoeA: soeA (ROLI_039410); sulfite dehydrogenase (quinone) subunit SoeB: soeB (ROLI_039420); sulfite dehydrogenase (quinone) subunit SoeC: soeC (ROLI_039430).
* O-Succinyl-L-homoserine + Hydrogen sulfide <=> L-Homocysteine + Succinate (R01288, EC 2.5.1.48, 2.5.1.-). Catalysed by cystathionine gamma-synthase: mgl (ROLI_020670); O-succinylhomoserine sulfhydrylase: metZ (ROLI_008500).
* Methanethiol <=> Hydrogen sulfide. Methanethiol + Oxygen + H2O <=> Hydrogen sulfide + Formaldehyde + Hydrogen peroxide (R01851, EC 1.8.3.4). Catalysed by methanethiol oxidase: mtoX (ROLI_009700).
* Anthranilate <=> Anthraniloyl-CoA. ATP + Anthranilate + CoA <=> AMP + Diphosphate + Anthraniloyl-CoA (R00982, EC 6.2.1.32). Catalysed by 2-aminobenzoate-CoA ligase: bclA_1 (ROLI_017490).
* Anthraniloyl-CoA <=> 2-Amino-5-oxocyclohex-1-enecarbonyl-CoA. Anthraniloyl-CoA + Oxygen + 2 NADH + 2 H+ <=> 2-Amino-5-oxocyclohex-1-enecarbonyl-CoA + H2O + 2 NAD+ (R03998, EC 1.14.13.40). Catalysed by anthraniloyl-CoA monooxygenase: namA_2 (ROLI_044310).
* Anthraniloyl-CoA <=> 2-Amino-5-oxocyclohex-1-enecarbonyl-CoA. Anthraniloyl-CoA + Oxygen + 2 NADPH + 2 H+ <=> 2-Amino-5-oxocyclohex-1-enecarbonyl-CoA + H2O + 2 NADP+ (R03999, EC 1.14.13.40). Catalysed by anthraniloyl-CoA monooxygenase: namA_2.
* Thiosulfate <=> Sulfite. Thiosulfate + Cyanide ion <=> Sulfite + Thiocyanate (R01931, EC 2.8.1.1). Catalysed by thiosulfate/3-mercaptopyruvate sulfurtransferase: sseA (ROLI_001790).
* D-Glucose 1-phosphate <=> UDP-glucose. UTP + D-Glucose 1-phosphate <=> Diphosphate + UDP-glucose (R00289, EC 2.7.7.9). Catalysed by UTP--glucose-1-phosphate uridylyltransferase: gtaB (ROLI_043360).
* UDP-glucose <=> UDP-glucuronate. UDP-glucose + H2O + 2 NAD+ <=> UDP-glucuronate + 2 NADH + 2 H+ (R00286, EC 1.1.1.22). Catalysed by UDPglucose 6-dehydrogenase: ugd (ROLI_045260).
* O-Phospho-L-serine <=> L-Serine. O-Phospho-L-serine + H2O <=> L-Serine + Orthophosphate (R00582, EC 3.1.3.3). Catalysed by phosphoserine phosphatase: ROLI_000330.
* (R)-Lactate <=> Pyruvate. (R)-Lactate + NAD+ <=> Pyruvate + NADH + H+ (R00704, EC 1.1.1.28). Catalysed by D-lactate dehydrogenase (quinone): dld (ROLI_026890); D-lactate dehydrogenase: ldhA (ROLI_026790).
* Ethanol <=> Acetaldehyde. Ethanol + NAD+ <=> Acetaldehyde + NADH + H+ (R00754, EC 1.1.1.1). Catalysed by S-(hydroxymethyl)glutathione dehydrogenase / alcohol dehydrogenase: flhA_1, flhA_3.
* D-Fructose 1-phosphate <=> Glycerone phosphate. D-Fructose 1-phosphate <=> Glycerone phosphate + D-Glyceraldehyde (R02568, EC 4.1.2.13). Catalysed by fructose-bisphosphate aldolase, class I: fda; fructose-bisphosphate aldolase, class II: fbaA.
* alpha-D-Glucose <=> beta-D-Glucose (R01602, EC 5.1.3.3). Catalysed by aldose 1-epimerase: galM (ROLI_019630).
* D-Glucono-1,5-lactone <=> D-Gluconic acid. D-Glucono-1,5-lactone + H2O <=> D-Gluconic acid (R01519, EC 3.1.1.17). Catalysed by gluconolactonase: gnl (ROLI_042410).
* beta-D-Glucose <=> beta-D-Glucose 6-phosphate. ATP + beta-D-Glucose <=> ADP + beta-D-Glucose 6-phosphate (R01600, EC 2.7.1.2). Catalysed by glucokinase: glk (ROLI_017360).
* alpha-D-Glucose <=> alpha-D-Glucose 6-phosphate. ATP + alpha-D-Glucose <=> ADP + alpha-D-Glucose 6-phosphate (R01786, EC 2.7.1.2). Catalysed by glucokinase: glk.
* D-Glucose 1-phosphate <=> alpha-D-Glucose 6-phosphate (R00959, EC 5.4.2.2). Catalysed by phosphoglucomutase: pgm (ROLI_017270).
* myo-Inositol <=> 2,4,6/3,5-Pentahydroxycyclohexanone. myo-Inositol + NAD+ <=> 2,4,6/3,5-Pentahydroxycyclohexanone + NADH + H+ (R01183, EC 1.1.1.18). Catalysed by myo-inositol 2-dehydrogenase / D-chiro-inositol 1-dehydrogenase: iolG_1 (ROLI_010790), idhA (ROLI_015910).
* 2,4,6/3,5-Pentahydroxycyclohexanone <=> 3D-3,5/4-Trihydroxycyclohexane-1,2-dione. 2,4,6/3,5-Pentahydroxycyclohexanone <=> 3D-3,5/4-Trihydroxycyclohexane-1,2-dione + H2O (R02782, EC 4.2.1.44). Catalysed by inosose dehydratase: iolE_1 (ROLI_015970).
* 3D-3,5/4-Trihydroxycyclohexane-1,2-dione <=> 5-Deoxy-D-glucuronate. 3D-3,5/4-Trihydroxycyclohexane-1,2-dione + H2O <=> 5-Deoxy-D-glucuronate (R08603, EC 3.7.1.22). Catalysed by 3D-(3,5/4)-trihydroxycyclohexane-1,2-dione acylhydrolase (decyclizing): iolD (ROLI_015950).
* 5-Deoxy-D-glucuronate <=> 2-Deoxy-5-keto-D-gluconic acid (R08503, EC 5.3.1.30). Catalysed by 5-deoxy-glucuronate isomerase: iolB (ROLI_015930).
* 2-Deoxy-5-keto-D-gluconic acid <=> 2-Deoxy-5-keto-D-gluconic acid 6-phosphate. 2-Deoxy-5-keto-D-gluconic acid + ATP <=> 2-Deoxy-5-keto-D-gluconic acid 6-phosphate + ADP (R05661, EC 2.7.1.92). Catalysed by 5-dehydro-2-deoxygluconokinase: iolC (ROLI_015940).
* D-Glucuronate <=> D-Fructuronate (R01482, EC 5.3.1.12). Catalysed by glucuronate isomerase: uxaC.
* Pyridoxamine <=> Pyridoxal. Pyridoxamine + H2O + Oxygen <=> Pyridoxal + Ammonia + Hydrogen peroxide (R01710, EC 1.4.3.5). Catalysed by pyridoxamine 5'-phosphate oxidase: pdxH (ROLI_018620).
* Pyridoxine <=> Pyridoxal. Pyridoxine + Oxygen <=> Pyridoxal + Hydrogen peroxide (R01711, EC 1.4.3.5). Catalysed by pyridoxamine 5'-phosphate oxidase: pdxH.
* O-Phospho-L-homoserine <=> L-Threonine. O-Phospho-L-homoserine + H2O <=> L-Threonine + Orthophosphate (R01466, EC 4.2.3.1). Catalysed by threonine synthase: thrC (ROLI_025840).
* L-Threonine <=> Glycine. L-Threonine <=> Glycine + Acetaldehyde (R00751, EC 4.1.2.48). Catalysed by threonine aldolase: ltaE (ROLI_007170).
* L-Homoserine <=> L-Aspartate 4-semialdehyde. L-Homoserine + NAD+ <=> L-Aspartate 4-semialdehyde + NADH + H+ (R01773, EC 1.1.1.3). Catalysed by homoserine dehydrogenase: hom (ROLI_012860).
* L-Homoserine <=> L-Aspartate 4-semialdehyde. L-Homoserine + NADP+ <=> L-Aspartate 4-semialdehyde + NADPH + H+ (R01775, EC 1.1.1.3). Catalysed by homoserine dehydrogenase: hom.
* L-Homoserine <=> O-Succinyl-L-homoserine. Succinyl-CoA + L-Homoserine <=> CoA + O-Succinyl-L-homoserine (R01777, EC 2.3.1.46). Catalysed by homoserine O-succinyltransferase/O-acetyltransferase: metAA (ROLI_023060).
* L-Rhamnose <=> L-Rhamnulose (R02437, EC 5.3.1.14). Catalysed by L-rhamnose isomerase / sugar isomerase: ROLI_027550.
* 2-Dehydro-3-deoxy-L-rhamnonate <=> 2,4-Diketo-3-deoxy-L-fuconate. 2-Dehydro-3-deoxy-L-rhamnonate + NAD+ <=> 2,4-Diketo-3-deoxy-L-fuconate + NADH + H+ (R11339, EC 1.1.1.401). Catalysed by 2-dehydro-3-deoxy-L-rhamnonate dehydrogenase (NAD+): LRA5 (ROLI_010170).
* D-Mannonate <=> D-Fructuronate. D-Mannonate + NAD+ <=> D-Fructuronate + NADH + H+ (R02454, EC 1.1.1.57). Catalysed by fructuronate reductase: mtlK_3 (ROLI_013010).
* Trimethylamine N-oxide <=> Dimethylamine. Trimethylamine N-oxide <=> Dimethylamine + Formaldehyde (R02512, EC 4.1.2.32). Catalysed by trimethylamine-oxide aldolase: gcvT_3 (ROLI_041800).
* Trimethylamine N-oxide <=> Trimethylamine. Trimethylamine + 2 Ferricytochrome c + H2O <=> Trimethylamine N-oxide + 2 Ferrocytochrome c + 2 H+ (R02560, EC 1.7.2.3). Catalysed by trimethylamine-N-oxide reductase (cytochrome c): dmsA_2 (ROLI_042310).
* epsilon-Caprolactone <=> 6-Hydroxyhexanoic acid. epsilon-Caprolactone + H2O <=> 6-Hydroxyhexanoic acid (R03751, EC 3.1.1.17). Catalysed by gluconolactonase: gnl.
* N-Succinyl-LL-2,6-diaminoheptanedioate <=> LL-2,6-Diaminoheptanedioate. N-Succinyl-LL-2,6-diaminoheptanedioate + H2O <=> Succinate + LL-2,6-Diaminoheptanedioate (R02734, EC 3.5.1.18). Catalysed by succinyl-diaminopimelate desuccinylase: dapE_1 (ROLI_000430), dapE_3 (ROLI_040710).
* LL-2,6-Diaminoheptanedioate <=> meso-2,6-Diaminoheptanedioate (R02735, EC 5.1.1.7). Catalysed by diaminopimelate epimerase: dapF (ROLI_005660).
* meso-2,6-Diaminoheptanedioate <=> L-Lysine. meso-2,6-Diaminoheptanedioate <=> L-Lysine + CO2 (R00451, EC 4.1.1.20). Catalysed by diaminopimelate decarboxylase: lysA (ROLI_007670).
* L-Fuculose 1-phosphate <=> (S)-Lactaldehyde + Glycerone phosphate. L-Fuculose 1-phosphate <=> Glycerone phosphate + (S)-Lactaldehyde (R02262, EC 4.1.2.17). Catalysed by L-fuculose-phosphate aldolase: fucA (ROLI_027280).
* 2-Carboxy-2,5-dihydro-5-oxofuran-2-acetate <=> 3-Carboxy-cis,cis-muconate (R03307, EC 5.5.1.2). Catalysed by 3-carboxy-cis,cis-muconate cycloisomerase: pcaB (ROLI_032170).
* 2-Carboxy-2,5-dihydro-5-oxofuran-2-acetate <=> 2-Oxo-2,3-dihydrofuran-5-acetate. 2-Carboxy-2,5-dihydro-5-oxofuran-2-acetate <=> 2-Oxo-2,3-dihydrofuran-5-acetate + CO2 (R03470, EC 4.1.1.44). Catalysed by 4-carboxymuconolactone decarboxylase: ROLI_012440, ROLI_027470, ROLI_041050.
* 3-Hydroxy-3-(4-methylpent-3-en-1-yl)glutaryl-CoA <=> 7-Methyl-3-oxo-6-octenoyl-CoA. 3-Hydroxy-3-(4-methylpent-3-en-1-yl)glutaryl-CoA <=> 7-Methyl-3-oxo-6-octenoyl-CoA + Acetate (R08090, EC 4.1.3.4). Catalysed by hydroxymethylglutaryl-CoA lyase: liuE (ROLI_012030).
* (2E)-5-Methylhexa-2,4-dienoyl-CoA <=> 3-Hydroxy-5-methylhex-4-enoyl-CoA. (2E)-5-Methylhexa-2,4-dienoyl-CoA + H2O <=> 3-Hydroxy-5-methylhex-4-enoyl-CoA (R08093, EC 4.2.1.17). Catalysed by 3-hydroxyacyl-CoA dehydrogenase / enoyl-CoA hydratase / 3-hydroxybutyryl-CoA epimerase: fadJ_2.
* 3-Hydroxy-5-methylhex-4-enoyl-CoA <=> 5-Methyl-3-oxo-4-hexenoyl-CoA. 3-Hydroxy-5-methylhex-4-enoyl-CoA + NAD+ <=> 5-Methyl-3-oxo-4-hexenoyl-CoA + NADH + H+ (R08094, EC 1.1.1.35). Catalysed by 3-hydroxyacyl-CoA dehydrogenase / enoyl-CoA hydratase / 3-hydroxybutyryl-CoA epimerase: fadJ_2.
* (S)-4-Hydroxymandelate <=> 4-Hydroxyphenylglyoxylate. (S)-4-Hydroxymandelate + Acceptor <=> 4-Hydroxyphenylglyoxylate + Reduced acceptor (R04160, EC 1.1.99.31). Catalysed by (S)-mandelate dehydrogenase: mdlB_1 (ROLI_013360).
* O-Phospho-L-serine <=> 3-Phosphonooxypyruvate. O-Phospho-L-serine + 2-Oxoglutarate <=> 3-Phosphonooxypyruvate + L-Glutamate (R04173, EC 2.6.1.52). Catalysed by phosphoserine aminotransferase: serC (ROLI_044980).
* 2,3,4,5-Tetrahydrodipicolinate <=> (2S,4S)-4-Hydroxy-2,3,4,5-tetrahydrodipicolinate. 2,3,4,5-Tetrahydrodipicolinate + NAD+ + H2O <=> (2S,4S)-4-Hydroxy-2,3,4,5-tetrahydrodipicolinate + NADH + H+ (R04198, EC 1.17.1.8). Catalysed by 4-hydroxy-tetrahydrodipicolinate reductase: dapB (ROLI_003840).
* 2,3,4,5-Tetrahydrodipicolinate <=> (2S,4S)-4-Hydroxy-2,3,4,5-tetrahydrodipicolinate. 2,3,4,5-Tetrahydrodipicolinate + NADP+ + H2O <=> (2S,4S)-4-Hydroxy-2,3,4,5-tetrahydrodipicolinate + NADPH + H+ (R04199, EC 1.17.1.8). Catalysed by 4-hydroxy-tetrahydrodipicolinate reductase: dapB.
* 2,3,4,5-Tetrahydrodipicolinate <=> N-Succinyl-2-L-amino-6-oxoheptanedioate. Succinyl-CoA + 2,3,4,5-Tetrahydrodipicolinate + H2O <=> CoA + N-Succinyl-2-L-amino-6-oxoheptanedioate (R04365, EC 2.3.1.117). Catalysed by 2,3,4,5-tetrahydropyridine-2,6-dicarboxylate N-succinyltransferase: dapD (ROLI_000410).
* N-Succinyl-LL-2,6-diaminoheptanedioate <=> N-Succinyl-2-L-amino-6-oxoheptanedioate. N-Succinyl-LL-2,6-diaminoheptanedioate + 2-Oxoglutarate <=> N-Succinyl-2-L-amino-6-oxoheptanedioate + L-Glutamate (R04475, EC 2.6.1.17). Catalysed by acetylornithine/N-succinyldiaminopimelate aminotransferase: argD_2 (ROLI_030560).
* 1,2-Dichloroethane <=> 2-Chloroethanol. 1,2-Dichloroethane + H2O <=> 2-Chloroethanol + Hydrochloric acid (R05284, EC 3.8.1.5). Catalysed by haloalkane dehalogenase: dhmA (ROLI_032970).
* Chloroacetaldehyde <=> Chloroacetic acid. Chloroacetaldehyde + NAD+ + H2O <=> Chloroacetic acid + NADH + H+ (R05286, EC 1.2.1.3). Catalysed by aldehyde dehydrogenase (NAD+): ald_2, betB_1, puuC_1.
* Chloroacetic acid <=> Glycolate. Chloroacetic acid + H2O <=> Glycolate + Hydrochloric acid (R05287, EC 3.8.1.2, 3.8.1.3). Catalysed by 2-haloacid dehalogenase: ROLI_032130; haloacetate dehalogenase: dehH1 (ROLI_022830).
* trans-1,3-Dichloropropene <=> trans-3-Chloro-2-propene-1-ol. trans-1,3-Dichloropropene + H2O <=> trans-3-Chloro-2-propene-1-ol + Hydrochloric acid (R05367, EC 3.8.1.5). Catalysed by haloalkane dehalogenase: dhmA.
* trans-3-Chloro-2-propene-1-ol <=> trans-3-Chloroallyl aldehyde. trans-3-Chloro-2-propene-1-ol + NAD+ <=> trans-3-Chloroallyl aldehyde + NADH + H+ (R05233, EC 1.1.1.1). Catalysed by S-(hydroxymethyl)glutathione dehydrogenase / alcohol dehydrogenase: flhA_1, flhA_3.
* trans-3-Chloroallyl aldehyde <=> trans-3-Chloroacrylic acid. trans-3-Chloroallyl aldehyde + H2O <=> trans-3-Chloroacrylic acid + 2 H+ (R05237, EC 1.2.1.3). Catalysed by aldehyde dehydrogenase (NAD+): ald_2, betB_1, puuC_1.
* cis-1,3-Dichloropropene <=> cis-3-Chloro-2-propene-1-ol. cis-1,3-Dichloropropene + H2O <=> cis-3-Chloro-2-propene-1-ol + Hydrochloric acid (R05368, EC 3.8.1.5). Catalysed by haloalkane dehalogenase: dhmA.
* cis-3-Chloro-2-propene-1-ol <=> cis-3-Chloroallyl aldehyde. cis-3-Chloro-2-propene-1-ol + NAD+ <=> cis-3-Chloroallyl aldehyde + NADH + H+ (R05234, EC 1.1.1.1). Catalysed by S-(hydroxymethyl)glutathione dehydrogenase / alcohol dehydrogenase: flhA_1, flhA_3.
* cis-3-Chloroallyl aldehyde <=> cis-3-Chloroacrylic acid. cis-3-Chloroallyl aldehyde + H2O <=> cis-3-Chloroacrylic acid + 2 H+ (R05238, EC 1.2.1.3). Catalysed by aldehyde dehydrogenase (NAD+): ald_2, betB_1, puuC_1.
* 1,3,4,6-Tetrachloro-1,4-cyclohexadiene <=> 2,4,5-Trichloro-2,5-cyclohexadiene-1-ol. 1,3,4,6-Tetrachloro-1,4-cyclohexadiene + H2O <=> 2,4,5-Trichloro-2,5-cyclohexadiene-1-ol + Hydrochloric acid (R05369, EC 3.8.1.5). Catalysed by haloalkane dehalogenase: dhmA.
* 2,4,5-Trichloro-2,5-cyclohexadiene-1-ol <=> 2,5-Dichloro-2,5-cyclohexadiene-1,4-diol. 2,4,5-Trichloro-2,5-cyclohexadiene-1-ol + H2O <=> 2,5-Dichloro-2,5-cyclohexadiene-1,4-diol + Hydrochloric acid (R05370, EC 3.8.1.5). Catalysed by haloalkane dehalogenase: dhmA.
* 3-(3-Hydroxyphenyl)propanoic acid <=> 3-(2,3-Dihydroxyphenyl)propanoate. 3-(3-Hydroxyphenyl)propanoic acid + Oxygen + NADH + H+ <=> 3-(2,3-Dihydroxyphenyl)propanoate + H2O + NAD+ (R06786, EC 1.14.13.127). Catalysed by 3-(3-hydroxy-phenyl)propionate hydroxylase: mhpA.
* Phenylpropanoate <=> cis-3-(Carboxy-ethyl)-3,5-cyclo-hexadiene-1,2-diol. Phenylpropanoate + Oxygen + NADH + H+ <=> cis-3-(Carboxy-ethyl)-3,5-cyclo-hexadiene-1,2-diol + NAD+ (R06782, EC 1.14.12.19). Catalysed by 3-phenylpropionate/trans-cinnamate dioxygenase ferredoxin reductase component: ddmA1.
* Urea-1-carboxylate <=> CO2. Urea-1-carboxylate + H2O <=> 2 CO2 + 2 Ammonia (R00005, EC 3.5.1.54). Catalysed by allophanate hydrolase: pxpC (ROLI_038470).
* D-Mannonate <=> 2-Dehydro-3-deoxy-D-gluconate. D-Mannonate <=> 2-Dehydro-3-deoxy-D-gluconate + H2O (R05606, EC 4.2.1.8). Catalysed by mannonate dehydratase: uxuA_1 (ROLI_013020), uxuA_2 (ROLI_041000).
* Trimethylamine N-oxide <=> Trimethylamine. Trimethylamine + NADPH + H+ + Oxygen <=> Trimethylamine N-oxide + NADP+ + H2O (R05623, EC 1.14.13.148). Catalysed by trimethylamine monooxygenase: ROLI_041770.
* (R)-Limonene <=> Limonene-1,2-epoxide. (R)-Limonene + NADH + Oxygen + H+ <=> Limonene-1,2-epoxide + NAD+ + H2O (R06398, EC 1.14.13.107). Catalysed by limonene 1,2-monooxygenase: limB (ROLI_011030).
* 1-Hydroxymethylnaphthalene <=> 1-Naphthaldehyde. 1-Hydroxymethylnaphthalene + NAD+ <=> 1-Naphthaldehyde + NADH + H+ (R06917, EC 1.1.1.1). Catalysed by S-(hydroxymethyl)glutathione dehydrogenase / alcohol dehydrogenase: flhA_1, flhA_3.
* (2-Naphthyl)methanol <=> 2-Naphthaldehyde. (2-Naphthyl)methanol + NAD+ <=> 2-Naphthaldehyde + NADH + H+ (R06927, EC 1.1.1.1). Catalysed by S-(hydroxymethyl)glutathione dehydrogenase / alcohol dehydrogenase: flhA_1, flhA_3.
* Phenylacetonitrile <=> 2-Phenylacetamide. Phenylacetonitrile + H2O <=> 2-Phenylacetamide (R07854, EC 4.2.1.84). Catalysed by nitrile hydratase subunit alpha: ROLI_008190; nitrile hydratase subunit beta: ROLI_008200.
* 2-Phenylacetamide <=> Phenylacetic acid. 2-Phenylacetamide + H2O <=> Phenylacetic acid + Ammonia (R02540, EC 3.5.1.4). Catalysed by amidase: aam.
* (S)-Mandelate <=> alpha-Oxo-benzeneacetic acid. (S)-Mandelate + FMN <=> alpha-Oxo-benzeneacetic acid + Reduced FMN (R07664, EC 1.1.99.31). Catalysed by (S)-mandelate dehydrogenase: mdlB_1.
* beta-1,2,3,4,5,6-Hexachlorocyclohexane <=> beta-2,3,4,5,6-Pentachlorocyclohexanol. beta-1,2,3,4,5,6-Hexachlorocyclohexane + H2O <=> beta-2,3,4,5,6-Pentachlorocyclohexanol + Hydrochloric acid (R07669, EC 3.8.1.5). Catalysed by haloalkane dehalogenase: dhmA.
* beta-2,3,4,5,6-Pentachlorocyclohexanol <=> beta-2,3,5,6-Tetrachloro-1,4-cyclohexanediol. beta-2,3,4,5,6-Pentachlorocyclohexanol + H2O <=> beta-2,3,5,6-Tetrachloro-1,4-cyclohexanediol + Hydrochloric acid (R07670, EC 3.8.1.5). Catalysed by haloalkane dehalogenase: dhmA.
* Bromoxynil <=> 3,5-Dibromo-4-hydroxybenzamide. Bromoxynil + H2O <=> 3,5-Dibromo-4-hydroxybenzamide (R07780, EC 4.2.1.84). Catalysed by nitrile hydratase subunit alpha: ROLI_008190; nitrile hydratase subunit beta: ROLI_008200.
* Benzonitrile <=> Benzamide. Benzonitrile + H2O <=> Benzamide (R05596, EC 4.2.1.84). Catalysed by nitrile hydratase subunit alpha: ROLI_008190; nitrile hydratase subunit beta: ROLI_008200.
* Benzamide <=> Benzoate. Benzamide + H2O <=> Benzoate + Ammonia (R05590, EC 3.5.1.4). Catalysed by amidase: aam.
* L-Fucose <=> L-Fucono-1,5-lactone. L-Fucose + NAD+ <=> L-Fucono-1,5-lactone + NADH + H+ (R08926, EC 1.1.1.122). Catalysed by D-threo-aldose 1-dehydrogenase: pld1_1 (ROLI_003600), pld1_2 (ROLI_016200).
* 2-Dehydro-3-deoxy-L-fuconate <=> 2,4-Diketo-3-deoxy-L-fuconate. 2-Dehydro-3-deoxy-L-fuconate + NAD+ <=> 2,4-Diketo-3-deoxy-L-fuconate + NADH + H+ (R10690, EC 1.1.1.434). Catalysed by 2-dehydro-3-deoxy-L-fuconate 4-dehydrogenase: ROLI_004160, ROLI_013370.
* (S)-Limonene <=> (4S)-Limonene-1,2-epoxide. (S)-Limonene + NADH + H+ + Oxygen <=> (4S)-Limonene-1,2-epoxide + NAD+ + H2O (R09385, EC 1.14.13.107). Catalysed by limonene 1,2-monooxygenase: limB.
* (S)-Limonene <=> (4S)-Limonene-1,2-epoxide. (S)-Limonene + NADPH + Oxygen + H+ <=> (4S)-Limonene-1,2-epoxide + NADP+ + H2O (R09389, EC 1.14.13.107). Catalysed by limonene 1,2-monooxygenase: limB.
* (R)-Limonene <=> Limonene-1,2-epoxide. (R)-Limonene + NADPH + Oxygen + H+ <=> Limonene-1,2-epoxide + NADP+ + H2O (R09393, EC 1.14.13.107). Catalysed by limonene 1,2-monooxygenase: limB.
* D-erythro-3-Hydroxyaspartate <=> Glyoxylate + Glycine. D-erythro-3-Hydroxyaspartate <=> Glycine + Glyoxylate (R09718, EC 4.1.3.41). Catalysed by 3-hydroxy-D-aspartate aldolase: dhaa (ROLI_016910).
* 1D-chiro-Inositol <=> 1-Keto-D-chiro-inositol. 1D-chiro-Inositol + NAD+ <=> 1-Keto-D-chiro-inositol + NADH + H+ (R09951, EC 1.1.1.369). Catalysed by myo-inositol 2-dehydrogenase / D-chiro-inositol 1-dehydrogenase: iolG_1, idhA.
* D-erythro-3-Hydroxyaspartate <=> Iminoaspartate. D-erythro-3-Hydroxyaspartate <=> Iminoaspartate + H2O (R13464, EC 4.2.1.184). Catalysed by (3S)-3-hydroxy-D-aspartate dehydratase: thadh_1 (ROLI_016900).

[Other genes on the map]
* yfdE_2 (ROLI_040420): (GenBank) Acetyl-CoA:oxalate CoA-transferase [K01796; EC 5.1.99.4]
* fucU (ROLI_016340): (GenBank) L-fucose mutarotase [K02431; EC 5.1.3.29]
* fdxE (ROLI_008370): (GenBank) Ferredoxin-6 [K04755]
* kce_2 (ROLI_041080): (GenBank) 3-keto-5-aminohexanoate cleavage enzyme [K27848; EC 2.3.1.318]
* ala (ROLI_016920): (GenBank) Alanine dehydrogenase [K28178; EC 1.4.1.29]

[Modules complete in this genome]
* Pentose phosphate pathway, non-oxidative phase, fructose-6P => ribose-5P (M00007)
* Entner-Doudoroff pathway, glucose-6P => glyceraldehyde-3P + pyruvate (M00008)
* Ethylmalonyl pathway (M00373)
* Sulfur oxidation, SOX system, thiosulfate => sulfate (M00595)
* CAM (Crassulacean acid metabolism), dark (M00168)
* CAM (Crassulacean acid metabolism), light (M00169)
